EMBL GEMs Pseudomonas aeruginosa PAO1: genome-scale metabolic model of Pseudomonas aeruginosa PAO1
Built automatically with CarveMe from the RefSeq genome (Machado et al. 2018, PMID 30192979).

The model has 1948 reactions, 1297 metabolites and 1342 genes. Metabolites by compartment: cytosol 885, periplasm 231, extracellular space 181.
The model file names no subsystems; reactions are grouped by the subsystem or pathway that their identifiers have in BiGG, VMH, KEGG or MetaCyc, so a group may be only a fragment of its pathway.

Subsystems (reactions, genes):
- Exchange and demand reactions: 182, 0
- Transport, Inner Membrane: 179, 178
- Cofactor and Prosthetic Group Biosynthesis: 137, 150
- Glycerophospholipid metabolism: 132, 30
- Cell Envelope Biosynthesis: 122, 60
- Transport, Outer Membrane Porin: 95, 13
- Transport: 88, 114
- Alternate Carbon Metabolism: 87, 85
- Nucleotide Salvage Pathway: 86, 73
- Inorganic Ion Transport and Metabolism: 56, 54
- Membrane Lipid Metabolism: 51, 45
- Lipopolysaccharide Biosynthesis / Recycling: 49, 33
- Transport, extracellular: 48, 43
- Arginine and proline metabolism: 42, 48
- Transport, Outer Membrane: 31, 19
- Murein Recycling: 30, 21
- Oxidative Phosphorylation: 29, 71
- PHAs Metabolism: 24, 5
- Purine and Pyrimidine Biosynthesis: 21, 25
- Valine, leucine, and isoleucine metabolism: 20, 22
- Glycolysis / Gluconeogenesis: 19, 28
- Tyrosine, Tryptophan, and Phenylalanine Metabolism: 19, 32
- Reactions with no subsystem: 18, 17
- Histidine metabolism: 17, 23
- Lysine metabolism: 16, 10
- Nitrogen metabolism: 15, 15
- Cysteine Metabolism: 14, 18
- Citric Acid Cycle: 13, 20
- Methionine Metabolism: 13, 15
- Threonine and Lysine Metabolism: 13, 19
- Aromatic Compounds Degradation, B Ketoadipate pathway: 12, 19
- Pyruvate metabolism: 12, 15
- Murein Biosynthesis: 12, 8
- Glycine and Serine Metabolism: 11, 17
- Pentose phosphate pathway: 11, 12
- Alanine and Aspartate Metabolism: 9, 21
- 4 hydroxyphenylacetate catabolism: 8, 8
- Folate Metabolism: 8, 18
- Carbohydrates and related molecules: 7, 5
- Valine, leucine and isoleucine degradation: 7, 7
- Phosphate and sulfur: 7, 1
- Tyrosine metabolism: 6, 7
- Lipids: 6, 7
- Glutamate metabolism: 6, 9
- Anaplerotic Reactions: 6, 7
- Vitamins and Cofactor Biosynthesis: 5, 3
- Methylglyoxal Metabolism: 5, 9
- Aromatic Compound degradation: 5, 2
- TCA cycle: 4, 5
- Sulfur metabolism: 4, 5
- Purine metabolism: 4, 2
- Glyoxylate Metabolism: 4, 3
- Glyoxylate and dicarboxylate metabolism: 4, 9
- Amino acids and related molecules: 4, 3
- Glycolysis: 3, 4
- Aromatic Acid Breakdown: 3, 6
- Fatty Acid Degradation: 3, 7
- Lysine biosynthesis: 3, 2
- Other Amino Acid Metabolism: 3, 5
- Glycine, serine and threonine metabolism: 3, 6
- Putative Transporters: 3, 2
- Energy Metabolism: 3, 1
- Fatty Acid Metabolism: 3, 1
- Folate biosynthesis: 3, 2
- Pyrimidine catabolism: 3, 2
- Fatty acid activation: 3, 4
- Central Metabolism: 3, 6
- Glycine, serine, alanine, and threonine metabolism: 3, 3
- Fatty acid synthesis: 3, 2
- Propanoate metabolism: 2, 3
- Nucleotides and nucleic acids: 2, 2
- Nucleotide Metabolism: 2, 1
- Glycerolipid metabolism: 2, 5
- ATP-driven transport: 2, 4
- Alternate Carbon and Nitrogen source, Amines and Polyamines Metabolism: 2, 3
- Butanoate metabolism: 2, 6
- Aromatic Compounds Degradation, Toluene Pathway: 2, 1
- Transport, ABC system: 2, 11
- Riboflavin metabolism: 2, 4
- Wood Ljungadhl Pathway: 2, 1
- Starch and sucrose metabolism: 2, 2
- NAD Metabolism: 2, 1
- Biomass and maintenance functions: 2, 3
- Amino Acid Metabolism: 2, 3
- Gluconeogenesis: 2, 2
- Respiration: 2, 2
- Xylan Metabolism: 2, 1
- Benzoate degradation: 1, 3
- Urea cycle and metabolism of amino groups: 1, 1
- Transport of unknown mechanism: 1, 0
- Thiamine metabolism: 1, 0
- IMP Biosynthesis: 1, 2
- Redox Metabolism: 1, 3
- beta-Alanine metabolism: 1, 0
- Pyrimidine metabolism: 1, 1
- Secondary transporters: 1, 0
- Tetrahydrobiopterin: 1, 0
- Methane metabolism: 1, 5
- Membrane bioenergetics: 1, 0
- Photosynthesis: 1, 0
- Calvin cycle/Pentose phosphate pathway: 1, 1
- Glutathione metabolism: 1, 3
- Terpenoid backbone biosynthesis: 1, 1
- Fatty acid elongation: 1, 2
- Channel-type facilitator: 1, 4
- Polyprenyl Metabolism: 1, 1
- Inositol phosphate metabolism: 1, 1
- Respiratory chain: 1, 1
- Other: 1, 0
- Nitrite metabolism: 1, 1
- ORN transport: 1, 4
- Homogentisate Pathway: 1, 1
- Vitamin B6 metabolism: 1, 2
- Pyridoxine Metabolism: 1, 1
- Nucleotides: 1, 2
- SUCC transport: 1, 1
- Lipopolysaccharide biosynthesis: 1, 1
- Cofactor and Prosthetic Group Metabolism: 1, 3
- Tryptophan metabolism: 1, 4
- Aminosugar metabolism: 1, 1
- UREA CYCLE: 1, 7

Biomass reaction Biomass reaction: 0.000215957 10-Formyltetrahydrofolate + 0.497466 L-Alanine + 0.000215957 S-Adenosyl-L-methionine + 0.286451 L-Arginine + 0.233442 L-Asparagine + 0.233442 L-Aspartate + 52.4155 ATP + 0.00504062 Calcium + 0.00504062 Chloride + 0.000557809 Coenzyme A + 9.68419e-05 Co2+ + 0.129292 CTP + 0.000686609 Cu2+ + 0.0886878 L-Cysteine + 0.0253397 DATP + 0.0261638 DCTP + 0.0261638 DGTP + 0.0253397 DTTP + 0.000215957 Flavin adenine dinucleotide oxidized + 0.00650293 Fe2+ + 0.00756142 Fe3+ + 0.254849 L-Glutamine + 0.254849 L-Glutamate + 0.59329 Glycine + 0.208303 GTP + 47.0666 H2O + 0.0917461 L-Histidine + 0.281354 L-Isoleucine + 0.189029 Potassium + 0.436303 L-Leucine + 0.332324 L-Lysine + 0.148832 L-Methionine + 0.00840103 Magnesium + 0.000215957 5,10-Methylenetetrahydrofolate + 0.000669178 Mn2+ + 9.68419e-05 Menaquinol 8 + 0.00177318 Nicotinamide adenine dinucleotide + 0.000432883 Nicotinamide adenine dinucleotide phosphate + 0.179414 L-Phenylalanine + 0.214074 L-Proline + 0.000215957 Pyridoxal 5'-phosphate + 0.000215957 Riboflavin + 0.208977 L-Serine + 0.004201 Sulfate + 0.000215957 5,6,7,8-Tetrahydrofolate + 0.000215957 Thiamine diphosphate + 0.245675 L-Threonine + 0.0550478 L-Tryptophan + 0.133541 L-Tyrosine + 0.0968419 Undecaprenyl-diphospho-N-acetylmuramoyl-(N-acetylglucosamine)-L-ala-D-glu-meso-2,6-diaminopimeloyl-D-ala-D-ala + 0.139553 UTP + 0.409798 L-Valine + 0.000330231 Zinc => 52.2462 ADP + 52.2462 H+ + 52.242 Phosphate + 0.749462 Diphosphate